Pathway: Phenylalanine, tyrosine and tryptophan biosynthesis - Paenibacillus mucilaginosus 3016
KEGG pathway pmq00400
Organism: Paenibacillus mucilaginosus 3016 (Prokaryotes > Bacteria > Bacilli > Paenibacillus)
The steps and any description are KEGG's general ones. This genome's genes are matched to them by orthology.
Class: Metabolism > Amino acid metabolism

Shikimate pathway, phosphoenolpyruvate + erythrose-4P => chorismate (module M00022, complete in this genome):
1. Phosphoenolpyruvate + D-Erythrose 4-phosphate => 2-Dehydro-3-deoxy-D-arabino-heptonate 7-phosphate. Phosphoenolpyruvate + D-Erythrose 4-phosphate + H2O <=> 2-Dehydro-3-deoxy-D-arabino-heptonate 7-phosphate + Orthophosphate (R01826, EC 2.5.1.54). Catalysed by 3-deoxy-7-phosphoheptulonate synthase: PM3016_6370; 3-deoxy-7-phosphoheptulonate synthase / chorismate mutase: PM3016_6614.
2. 2-Dehydro-3-deoxy-D-arabino-heptonate 7-phosphate => 3-Dehydroquinate. 2-Dehydro-3-deoxy-D-arabino-heptonate 7-phosphate <=> 3-Dehydroquinate + Orthophosphate (R03083, EC 4.2.3.4). Catalysed by 3-dehydroquinate synthase: PM3016_3031.
3. 3-Dehydroquinate <=> 3-Dehydroshikimate. 3-Dehydroquinate <=> 3-Dehydroshikimate + H2O (R03084, EC 4.2.1.10). Catalysed by 3-dehydroquinate dehydratase II: PM3016_2889.
4. 3-Dehydroshikimate <=> Shikimate. Shikimate + NADP+ <=> 3-Dehydroshikimate + NADPH + H+ (R02413, EC 1.1.1.25). Catalysed by shikimate dehydrogenase: PM3016_5624.
5. Shikimate => Shikimate 3-phosphate. ATP + Shikimate <=> ADP + Shikimate 3-phosphate (R02412, EC 2.7.1.71). Catalysed by shikimate kinase: PM3016_5310.
6. Shikimate 3-phosphate <=> 5-O-(1-Carboxyvinyl)-3-phosphoshikimate. Phosphoenolpyruvate + Shikimate 3-phosphate <=> Orthophosphate + 5-O-(1-Carboxyvinyl)-3-phosphoshikimate (R03460, EC 2.5.1.19). Catalysed by 3-phosphoshikimate 1-carboxyvinyltransferase: PM3016_2452, PM3016_5306.
7. 5-O-(1-Carboxyvinyl)-3-phosphoshikimate => Chorismate. 5-O-(1-Carboxyvinyl)-3-phosphoshikimate <=> Chorismate + Orthophosphate (R01714, EC 4.2.3.5). Catalysed by chorismate synthase: PM3016_2453, PM3016_3030.

Phenylalanine biosynthesis, chorismate => phenylpyruvate => phenylalanine (module M00024, partly present):
1. Chorismate <=> Prephenate (R01715, EC 5.4.99.5). Catalysed by chorismate mutase: PM3016_3032; chorismate mutase: PM3016_6040; 3-deoxy-7-phosphoheptulonate synthase / chorismate mutase: PM3016_6614.
2. Prephenate => Phenylpyruvate. Prephenate <=> Phenylpyruvate + H2O + CO2 (R01373, EC 4.2.1.51). Catalysed by prephenate dehydratase: PM3016_6037.
3. Phenylpyruvate <=> L-Phenylalanine. L-Phenylalanine + 2-Oxoglutarate <=> Phenylpyruvate + L-Glutamate (R00694, EC 2.6.1.9). Catalysed by histidinol-phosphate aminotransferase: PM3016_3040, PM3016_6932.

Tyrosine biosynthesis, chorismate => HPP => tyrosine (module M00025, partly present):
1. Chorismate <=> Prephenate. Reaction R01715 (PM3016_3032, PM3016_6040, PM3016_6614), as in step 1 of module M00024.
2. Prephenate <=> 3-(4-Hydroxyphenyl)pyruvate. Prephenate + NAD+ <=> 3-(4-Hydroxyphenyl)pyruvate + CO2 + NADH + H+ (R01728, EC 1.3.1.12). Catalysed by prephenate dehydrogenase: PM3016_3041.
3. 3-(4-Hydroxyphenyl)pyruvate <=> L-Tyrosine. L-Tyrosine + 2-Oxoglutarate <=> 3-(4-Hydroxyphenyl)pyruvate + L-Glutamate (R00734, EC 2.6.1.9). Catalysed by histidinol-phosphate aminotransferase: PM3016_3040, PM3016_6932.

Further reactions:
Chorismate => Anthranilate. Chorismate + Ammonia <=> Anthranilate + Pyruvate + H2O (R00985, EC 4.1.3.27). Catalysed by anthranilate synthase component I: PM3016_3033.
Chorismate => Anthranilate. Chorismate + L-Glutamine <=> Anthranilate + Pyruvate + L-Glutamate (R00986, EC 4.1.3.27). Catalysed by anthranilate synthase component I: PM3016_3033.
Anthranilate <=> N-(5-Phospho-D-ribosyl)anthranilate. N-(5-Phospho-D-ribosyl)anthranilate + Diphosphate <=> Anthranilate + 5-Phospho-alpha-D-ribose 1-diphosphate (R01073, EC 2.4.2.18). Catalysed by anthranilate phosphoribosyltransferase: PM3016_3034, PM3016_4197.
N-(5-Phospho-D-ribosyl)anthranilate <=> 1-(2-Carboxyphenylamino)-1-deoxy-D-ribulose 5-phosphate (R03509, EC 5.3.1.24). Catalysed by phosphoribosylanthranilate isomerase: PM3016_3036.
1-(2-Carboxyphenylamino)-1-deoxy-D-ribulose 5-phosphate <=> Indoleglycerol phosphate. 1-(2-Carboxyphenylamino)-1-deoxy-D-ribulose 5-phosphate <=> Indoleglycerol phosphate + CO2 + H2O (R03508, EC 4.1.1.48). Catalysed by indole-3-glycerol phosphate synthase: PM3016_3035.
Indoleglycerol phosphate <=> L-Tryptophan. L-Serine + Indoleglycerol phosphate <=> L-Tryptophan + D-Glyceraldehyde 3-phosphate + H2O (R02722, EC 4.2.1.20). Catalysed by tryptophan synthase alpha chain: PM3016_3039.
L-Arogenate => L-Phenylalanine. L-Arogenate <=> L-Phenylalanine + H2O + CO2 (R00691, EC 4.2.1.51). Catalysed by prephenate dehydratase: PM3016_6037.
Indoleglycerol phosphate <=> Indole. Indoleglycerol phosphate <=> Indole + D-Glyceraldehyde 3-phosphate (R02340, EC 4.2.1.20). Catalysed by tryptophan synthase alpha chain: PM3016_3039.
Indole => L-Tryptophan. L-Serine + Indole <=> L-Tryptophan + H2O (R00674, EC 4.2.1.20). Catalysed by tryptophan synthase alpha chain: PM3016_3039.

Modules complete in this genome:
Shikimate pathway, phosphoenolpyruvate + erythrose-4P => chorismate (M00022)
